Biosynthesis of amino acids - Nocardia iowensis
KEGG pathway nie01230
Organism: Nocardia iowensis (Prokaryotes > Bacteria > Actinomycetota > Nocardia)
Projected from a reference pathway through KEGG orthologs, so not all of it need apply to this organism.
Class: Pathway map

This map presents a modular architecture of the biosynthesis pathways of twenty amino acids, which may be viewed as consisting of the core part and its extensions. The core part is the KEGG module for conversion of three-carbon compounds from glyceraldehyde-3P to pyruvate, together with the pathways around serine and glycine. This KEGG module is the most conserved one in the KEGG MODULE database and is found in almost all the completely sequenced genomes. The extensions are the pathways containing the reaction modules RM001, RM033, RM032, and RM002 for biosynthesis of branched-chain amino acids (left) and basic amino acids (bottom), and the pathways for biosynthesis of histidine and aromatic amino acids (top right). It is interesting to note that the so-called essential amino acids that cannot be synthesized in human and other organisms generally appear in these extensions. Furthermore, the bottom extension of basic amino acids appears to be most divergent containing multiple pathways for lysine biosynthesis and multiple gene sets for arginine biosynthesis.

Valine/isoleucine biosynthesis, pyruvate => valine / 2-oxobutanoate => isoleucine (module M00019, complete in this genome):
1. Pyruvate => (S)-2-Acetolactate. (S)-2-Acetolactate + CO2 <=> 2 Pyruvate (R00226, EC 2.2.1.6). Catalysed by acetolactate synthase I/II/III large subunit: KV110_24405, KV110_30845; acetolactate synthase I/III small subunit: ilvN (KV110_30840).
2. (S)-2-Acetolactate <=> 3-Hydroxy-3-methyl-2-oxobutanoic acid (R05071, EC 1.1.1.86). Catalysed by ketol-acid reductoisomerase: ilvC (KV110_30835).
3. 3-Hydroxy-3-methyl-2-oxobutanoic acid => (R)-2,3-Dihydroxy-3-methylbutanoate. (R)-2,3-Dihydroxy-3-methylbutanoate + NADP+ <=> 3-Hydroxy-3-methyl-2-oxobutanoic acid + NADPH + H+ (R04440, EC 1.1.1.86). Catalysed by ketol-acid reductoisomerase: ilvC.
  Alternative to steps 2-3: (S)-2-Acetolactate => (R)-2,3-Dihydroxy-3-methylbutanoate. (R)-2,3-Dihydroxy-3-methylbutanoate + NADP+ <=> (S)-2-Acetolactate + NADPH + H+ (R04439, EC 1.1.1.86). Catalysed by ketol-acid reductoisomerase: ilvC.
4. (R)-2,3-Dihydroxy-3-methylbutanoate => 3-Methyl-2-oxobutanoic acid. (R)-2,3-Dihydroxy-3-methylbutanoate <=> 3-Methyl-2-oxobutanoic acid + H2O (R04441, EC 4.2.1.9). Catalysed by dihydroxy-acid dehydratase: ilvD (KV110_13625), ilvD (KV110_30855).
5. 3-Methyl-2-oxobutanoic acid <=> L-Valine. L-Valine + 2-Oxoglutarate <=> 3-Methyl-2-oxobutanoic acid + L-Glutamate (R01214, EC 2.6.1.42). Catalysed by branched-chain amino acid aminotransferase: KV110_02185, KV110_11330.
6. New starting compound: 2-Oxobutanoate => (S)-2-Aceto-2-hydroxybutanoate. Pyruvate + 2-Oxobutanoate <=> (S)-2-Aceto-2-hydroxybutanoate + CO2 (R08648, EC 2.2.1.6). Catalysed by acetolactate synthase I/II/III large subunit: KV110_24405, KV110_30845; acetolactate synthase I/III small subunit: ilvN.
7. (S)-2-Aceto-2-hydroxybutanoate <=> (R)-3-Hydroxy-3-methyl-2-oxopentanoate (R05069, EC 1.1.1.86). Catalysed by ketol-acid reductoisomerase: ilvC.
8. (R)-3-Hydroxy-3-methyl-2-oxopentanoate => (R)-2,3-Dihydroxy-3-methylpentanoate. (R)-2,3-Dihydroxy-3-methylpentanoate + NADP+ <=> (R)-3-Hydroxy-3-methyl-2-oxopentanoate + NADPH + H+ (R05068, EC 1.1.1.86). Catalysed by ketol-acid reductoisomerase: ilvC.
9. (R)-2,3-Dihydroxy-3-methylpentanoate => (S)-3-Methyl-2-oxopentanoic acid. (R)-2,3-Dihydroxy-3-methylpentanoate <=> (S)-3-Methyl-2-oxopentanoic acid + H2O (R05070, EC 4.2.1.9). Catalysed by dihydroxy-acid dehydratase: ilvD.
10. (S)-3-Methyl-2-oxopentanoic acid <=> L-Isoleucine. L-Isoleucine + 2-Oxoglutarate <=> (S)-3-Methyl-2-oxopentanoic acid + L-Glutamate (R02199, EC 2.6.1.42). Catalysed by branched-chain amino acid aminotransferase: KV110_02185, KV110_11330.

Lysine biosynthesis, succinyl-DAP pathway, aspartate => lysine (module M00016, complete in this genome):
1. L-Aspartate => 4-Phospho-L-aspartate. ATP + L-Aspartate <=> ADP + 4-Phospho-L-aspartate (R00480, EC 2.7.2.4). Catalysed by aspartate kinase: KV110_02155, KV110_28155.
2. 4-Phospho-L-aspartate => L-Aspartate 4-semialdehyde. L-Aspartate 4-semialdehyde + Orthophosphate + NADP+ <=> 4-Phospho-L-aspartate + NADPH + H+ (R02291, EC 1.2.1.11). Catalysed by aspartate-semialdehyde dehydrogenase: KV110_02160.
3. L-Aspartate 4-semialdehyde => (2S,4S)-4-Hydroxy-2,3,4,5-tetrahydrodipicolinate. L-Aspartate 4-semialdehyde + Pyruvate <=> (2S,4S)-4-Hydroxy-2,3,4,5-tetrahydrodipicolinate + H2O (R10147, EC 4.3.3.7). Catalysed by 4-hydroxy-tetrahydrodipicolinate synthase: dapA (KV110_18090), KV110_18585, dapA (KV110_29240).
4. (2S,4S)-4-Hydroxy-2,3,4,5-tetrahydrodipicolinate => 2,3,4,5-Tetrahydrodipicolinate. 2,3,4,5-Tetrahydrodipicolinate + NAD+ + H2O <=> (2S,4S)-4-Hydroxy-2,3,4,5-tetrahydrodipicolinate + NADH + H+ (R04198, EC 1.17.1.8). Catalysed by 4-hydroxy-tetrahydrodipicolinate reductase: dapB (KV110_29290). Alternatively: 2,3,4,5-Tetrahydrodipicolinate + NADP+ + H2O <=> (2S,4S)-4-Hydroxy-2,3,4,5-tetrahydrodipicolinate + NADPH + H+ (R04199, EC 1.17.1.8). Catalysed by 4-hydroxy-tetrahydrodipicolinate reductase: dapB.
5. 2,3,4,5-Tetrahydrodipicolinate => N-Succinyl-2-L-amino-6-oxoheptanedioate. Succinyl-CoA + 2,3,4,5-Tetrahydrodipicolinate + H2O <=> CoA + N-Succinyl-2-L-amino-6-oxoheptanedioate (R04365, EC 2.3.1.117). Catalysed by 2,3,4,5-tetrahydropyridine-2,6-dicarboxylate N-succinyltransferase: dapD (KV110_34885).
6. N-Succinyl-2-L-amino-6-oxoheptanedioate => N-Succinyl-LL-2,6-diaminoheptanedioate. N-Succinyl-LL-2,6-diaminoheptanedioate + 2-Oxoglutarate <=> N-Succinyl-2-L-amino-6-oxoheptanedioate + L-Glutamate (R04475, EC 2.6.1.17). Catalysed by acetylornithine/N-succinyldiaminopimelate aminotransferase: KV110_12915; N-succinyldiaminopimelate aminotransferase: KV110_03870.
7. N-Succinyl-LL-2,6-diaminoheptanedioate => LL-2,6-Diaminoheptanedioate. N-Succinyl-LL-2,6-diaminoheptanedioate + H2O <=> Succinate + LL-2,6-Diaminoheptanedioate (R02734, EC 3.5.1.18). Catalysed by succinyl-diaminopimelate desuccinylase: dapE (KV110_34880).
8. LL-2,6-Diaminoheptanedioate <=> meso-2,6-Diaminoheptanedioate (R02735, EC 5.1.1.7). Catalysed by diaminopimelate epimerase: dapF (KV110_08725), dapF (KV110_28975), dapF (KV110_30575).
9. meso-2,6-Diaminoheptanedioate => L-Lysine. meso-2,6-Diaminoheptanedioate <=> L-Lysine + CO2 (R00451, EC 4.1.1.20). Catalysed by diaminopimelate decarboxylase: lysA (KV110_06755), KV110_08660, lysA (KV110_08665), KV110_12530, KV110_20315, KV110_36145.

Methionine biosynthesis, aspartate => homoserine => methionine (module M00017, complete in this genome):
1. L-Aspartate => 4-Phospho-L-aspartate. Reaction R00480 (KV110_02155, KV110_28155), as in step 1 of module M00016.
2. 4-Phospho-L-aspartate => L-Aspartate 4-semialdehyde. Reaction R02291 (KV110_02160), as in step 2 of module M00016.
3. L-Aspartate 4-semialdehyde => L-Homoserine. L-Homoserine + NAD+ <=> L-Aspartate 4-semialdehyde + NADH + H+ (R01773, EC 1.1.1.3). Catalysed by homoserine dehydrogenase: KV110_06760. Alternatively: L-Homoserine + NADP+ <=> L-Aspartate 4-semialdehyde + NADPH + H+ (R01775, EC 1.1.1.3). Catalysed by homoserine dehydrogenase: KV110_06760.
4. L-Homoserine => O-Succinyl-L-homoserine. Succinyl-CoA + L-Homoserine <=> CoA + O-Succinyl-L-homoserine (R01777, EC 2.3.1.46). Catalysed by homoserine O-acetyltransferase/O-succinyltransferase: KV110_05845, KV110_37560.
5. O-Succinyl-L-homoserine => L-Cystathionine. O-Succinyl-L-homoserine + L-Cysteine <=> L-Cystathionine + Succinate (R03260, EC 2.5.1.48). Catalysed by cystathionine gamma-synthase: KV110_35505.
6. From the product of step 3: L-Homoserine => O-Phospho-L-homoserine. ATP + L-Homoserine <=> ADP + O-Phospho-L-homoserine (R01771, EC 2.7.1.39). Catalysed by homoserine kinase: thrB (KV110_06770).
7. O-Phospho-L-homoserine => L-Cystathionine. Reaction R13363. No gene is listed for this step.
8. L-Cystathionine => L-Homocysteine. L-Cystathionine + H2O <=> L-Homocysteine + Ammonia + Pyruvate (R01286, EC 4.4.1.13). Catalysed by cysteine-S-conjugate beta-lyase: KV110_21845.
9. L-Homocysteine => L-Methionine. 5-Methyltetrahydrofolate + L-Homocysteine <=> Tetrahydrofolate + L-Methionine (R00946, EC 2.1.1.13). Catalysed by 5-methyltetrahydrofolate--homocysteine methyltransferase: metH (KV110_26285). Alternatively: 5-Methyltetrahydropteroyltri-L-glutamate + L-Homocysteine <=> Tetrahydropteroyltri-L-glutamate + L-Methionine (R04405, EC 2.1.1.14). Catalysed by 5-methyltetrahydropteroyltriglutamate--homocysteine methyltransferase: metE (KV110_30455), metE (KV110_38360).

Histidine biosynthesis, PRPP => histidine (module M00026, complete in this genome):
1. 5-Phospho-alpha-D-ribose 1-diphosphate => 1-(5-Phospho-D-ribosyl)-ATP. 1-(5-Phospho-D-ribosyl)-ATP + Diphosphate <=> ATP + 5-Phospho-alpha-D-ribose 1-diphosphate (R01071, EC 2.4.2.17). Catalysed by ATP phosphoribosyltransferase: hisG (KV110_26250).
2. 1-(5-Phospho-D-ribosyl)-ATP => Phosphoribosyl-AMP. 1-(5-Phospho-D-ribosyl)-ATP + H2O <=> Phosphoribosyl-AMP + Diphosphate (R04035, EC 3.6.1.31). Catalysed by phosphoribosyl-ATP pyrophosphohydrolase: KV110_26255.
3. Phosphoribosyl-AMP => 5-(5-Phospho-D-ribosylaminoformimino)-1-(5-phosphoribosyl)-imidazole-4-carboxamide. Phosphoribosyl-AMP + H2O <=> 5-(5-Phospho-D-ribosylaminoformimino)-1-(5-phosphoribosyl)-imidazole-4-carboxamide (R04037, EC 3.5.4.19). Catalysed by phosphoribosyl-AMP cyclohydrolase: hisI (KV110_12285).
4. 5-(5-Phospho-D-ribosylaminoformimino)-1-(5-phosphoribosyl)-imidazole-4-carboxamide <=> N-(5'-Phospho-D-1'-ribulosylformimino)-5-amino-1-(5''-phospho-D-ribosyl)-4-imidazolecarboxamide (R04640, EC 5.3.1.16). Catalysed by phosphoribosyl isomerase A: priA (KV110_12255).
5. N-(5'-Phospho-D-1'-ribulosylformimino)-5-amino-1-(5''-phospho-D-ribosyl)-4-imidazolecarboxamide => D-erythro-1-(Imidazol-4-yl)glycerol 3-phosphate. N-(5'-Phospho-D-1'-ribulosylformimino)-5-amino-1-(5''-phospho-D-ribosyl)-4-imidazolecarboxamide + L-Glutamine <=> D-erythro-1-(Imidazol-4-yl)glycerol 3-phosphate + 1-(5'-Phosphoribosyl)-5-amino-4-imidazolecarboxamide + L-Glutamate (R04558, EC 4.3.2.10). Catalysed by imidazole glycerol-phosphate synthase subunit HisF: hisF (KV110_12265); imidazole glycerol-phosphate synthase subunit HisH: hisH (KV110_12235).
6. D-erythro-1-(Imidazol-4-yl)glycerol 3-phosphate => 3-(Imidazol-4-yl)-2-oxopropyl phosphate. D-erythro-1-(Imidazol-4-yl)glycerol 3-phosphate <=> 3-(Imidazol-4-yl)-2-oxopropyl phosphate + H2O (R03457, EC 4.2.1.19). Catalysed by imidazoleglycerol-phosphate dehydratase: hisB (KV110_12230).
7. 3-(Imidazol-4-yl)-2-oxopropyl phosphate => L-Histidinol phosphate. L-Histidinol phosphate + 2-Oxoglutarate <=> 3-(Imidazol-4-yl)-2-oxopropyl phosphate + L-Glutamate (R03243, EC 2.6.1.9). Catalysed by histidinol-phosphate aminotransferase: hisC (KV110_00980), cobC (KV110_11015), KV110_12225.
8. L-Histidinol phosphate => L-Histidinol. L-Histidinol phosphate + H2O <=> L-Histidinol + Orthophosphate (R03013, EC 3.1.3.15). Catalysed by histidinol-phosphatase: hisN (KV110_32860).
9. L-Histidinol => L-Histidinal. L-Histidinol + NAD+ <=> L-Histidinal + NADH + H+ (R03012, EC 1.1.1.23). Catalysed by histidinol dehydrogenase: hisD (KV110_12220).
10. L-Histidinal => L-Histidine. L-Histidinal + H2O + NAD+ <=> L-Histidine + NADH + H+ (R01163, EC 1.1.1.23). Catalysed by histidinol dehydrogenase: hisD.

Ornithine biosynthesis, glutamate => ornithine (module M00028, complete in this genome):
1. L-Glutamate => N-Acetyl-L-glutamate. Acetyl-CoA + L-Glutamate <=> CoA + N-Acetyl-L-glutamate (R00259, EC 2.3.1.1). Catalysed by amino-acid N-acetyltransferase: KV110_29170; glutamate N-acetyltransferase / amino-acid N-acetyltransferase: argJ (KV110_12905); N-acetylglutamate synthase: KV110_38875.
2. N-Acetyl-L-glutamate => N-Acetyl-L-glutamate 5-phosphate. ATP + N-Acetyl-L-glutamate <=> ADP + N-Acetyl-L-glutamate 5-phosphate (R02649, EC 2.7.2.8). Catalysed by acetylglutamate kinase: argB (KV110_12910).
3. N-Acetyl-L-glutamate 5-phosphate => N-Acetyl-L-glutamate 5-semialdehyde. N-Acetyl-L-glutamate 5-semialdehyde + Orthophosphate + NADP+ <=> N-Acetyl-L-glutamate 5-phosphate + NADPH + H+ (R03443, EC 1.2.1.38). Catalysed by N-acetyl-gamma-glutamyl-phosphate reductase: argC (KV110_12900).
4. N-Acetyl-L-glutamate 5-semialdehyde => N-Acetylornithine. N-Acetylornithine + 2-Oxoglutarate <=> N-Acetyl-L-glutamate 5-semialdehyde + L-Glutamate (R02283, EC 2.6.1.11). Catalysed by acetylornithine/N-succinyldiaminopimelate aminotransferase: KV110_12915.
5. N-Acetylornithine => L-Ornithine. N-Acetylornithine + H2O <=> Acetate + L-Ornithine (R00669, EC 3.5.1.16). Catalysed by acetylornithine deacetylase: KV110_38415. Alternatively: N-Acetylornithine + L-Glutamate <=> L-Ornithine + N-Acetyl-L-glutamate (R02282, EC 2.3.1.35). Catalysed by glutamate N-acetyltransferase / amino-acid N-acetyltransferase: argJ.

Glycolysis, core module involving three-carbon compounds (module M00002, complete in this genome):
1. Glycerone phosphate <=> D-Glyceraldehyde 3-phosphate. D-Glyceraldehyde 3-phosphate <=> Glycerone phosphate (R01015, EC 5.3.1.1). Catalysed by triosephosphate isomerase (TIM): tpiA (KV110_27320).
2. D-Glyceraldehyde 3-phosphate <=> 3-Phospho-D-glyceroyl phosphate. D-Glyceraldehyde 3-phosphate + Orthophosphate + NAD+ <=> 3-Phospho-D-glyceroyl phosphate + NADH + H+ (R01061, EC 1.2.1.12). Catalysed by glyceraldehyde 3-phosphate dehydrogenase (phosphorylating): gap (KV110_27330).
3. 3-Phospho-D-glyceroyl phosphate <=> 3-Phospho-D-glycerate. ATP + 3-Phospho-D-glycerate <=> ADP + 3-Phospho-D-glyceroyl phosphate (R01512, EC 2.7.2.3). Catalysed by phosphoglycerate kinase: KV110_27325.
4. 3-Phospho-D-glycerate <=> 2-Phospho-D-glycerate. 2-Phospho-D-glycerate <=> 3-Phospho-D-glycerate (R01518, EC 5.4.2.11). Catalysed by 2,3-bisphosphoglycerate-dependent phosphoglycerate mutase: KV110_38120.
5. 2-Phospho-D-glycerate <=> Phosphoenolpyruvate. 2-Phospho-D-glycerate <=> Phosphoenolpyruvate + H2O (R00658, EC 4.2.1.11). Catalysed by enolase 1/2/3: eno (KV110_36105).
6. Phosphoenolpyruvate => Pyruvate. ATP + Pyruvate <=> ADP + Phosphoenolpyruvate (R00200, EC 2.7.1.40). Catalysed by pyruvate kinase: pyk (KV110_12355).

Pentose phosphate pathway, non-oxidative phase, fructose-6P => ribose-5P (module M00007, complete in this genome):
1. D-Fructose 6-phosphate + D-Glyceraldehyde 3-phosphate <=> D-Erythrose 4-phosphate + D-Xylulose 5-phosphate (R01067, EC 2.2.1.1). Catalysed by transketolase: tkt (KV110_27185).
2. D-Erythrose 4-phosphate + D-Fructose 6-phosphate <=> Sedoheptulose 7-phosphate + D-Glyceraldehyde 3-phosphate. Sedoheptulose 7-phosphate + D-Glyceraldehyde 3-phosphate <=> D-Erythrose 4-phosphate + D-Fructose 6-phosphate (R08575, EC 2.2.1.2). Catalysed by transaldolase: tal (KV110_27190).
3. Sedoheptulose 7-phosphate + D-Glyceraldehyde 3-phosphate <=> D-Ribose 5-phosphate + D-Xylulose 5-phosphate (R01641, EC 2.2.1.1). Catalysed by transketolase: tkt.
4. D-Xylulose 5-phosphate <=> D-Ribulose 5-phosphate. D-Ribulose 5-phosphate <=> D-Xylulose 5-phosphate (R01529, EC 5.1.3.1). Catalysed by ribulose-phosphate 3-epimerase: rpe (KV110_27400).
5. D-Ribulose 5-phosphate <=> D-Ribose 5-phosphate. D-Ribose 5-phosphate <=> D-Ribulose 5-phosphate (R01056, EC 5.3.1.6). Catalysed by ribose 5-phosphate isomerase B: KV110_09275, KV110_39135.

Serine biosynthesis, glycerate-3P => serine (module M00020, complete in this genome):
1. 3-Phospho-D-glycerate <=> 3-Phosphonooxypyruvate. 3-Phospho-D-glycerate + NAD+ <=> 3-Phosphonooxypyruvate + NADH + H+ (R01513, EC 1.1.1.95). Catalysed by D-3-phosphoglycerate dehydrogenase / 2-oxoglutarate reductase: serA (KV110_30670).
2. 3-Phosphonooxypyruvate <=> O-Phospho-L-serine. O-Phospho-L-serine + 2-Oxoglutarate <=> 3-Phosphonooxypyruvate + L-Glutamate (R04173, EC 2.6.1.52). Catalysed by phosphoserine aminotransferase: serC (KV110_04015).
3. O-Phospho-L-serine => L-Serine. O-Phospho-L-serine + H2O <=> L-Serine + Orthophosphate (R00582, EC 3.1.3.3). Catalysed by phosphoserine phosphatase: serB (KV110_31155).

Citrate cycle, first carbon oxidation, oxaloacetate => 2-oxoglutarate (module M00010, complete in this genome):
1. Oxaloacetate + Acetyl-CoA => Citrate. Citrate + CoA <=> Acetyl-CoA + H2O + Oxaloacetate (R00351, EC 2.3.3.1, 2.3.3.5). Catalysed by citrate synthase: KV110_04030, KV110_04045, KV110_30475.
2. Citrate => Isocitrate. Citrate <=> cis-Aconitate + H2O (R01325, EC 4.2.1.3). Catalysed by aconitate hydratase: KV110_26855. Then: Isocitrate <=> cis-Aconitate + H2O (R01900, EC 4.2.1.3). Catalysed by aconitate hydratase: KV110_26855. Alternatively: Citrate <=> Isocitrate (R01324, EC 4.2.1.3). Catalysed by aconitate hydratase: KV110_26855.
3. Isocitrate => 2-Oxoglutarate. Isocitrate + NADP+ <=> Oxalosuccinate + NADPH + H+ (R01899, EC 1.1.1.42). Catalysed by isocitrate dehydrogenase: KV110_05865. Then: Oxalosuccinate <=> 2-Oxoglutarate + CO2 (R00268, EC 1.1.1.42). Catalysed by isocitrate dehydrogenase: KV110_05865. Alternatively: Isocitrate + NADP+ <=> 2-Oxoglutarate + CO2 + NADPH + H+ (R00267, EC 1.1.1.42). Catalysed by isocitrate dehydrogenase: KV110_05865.

Proline biosynthesis, glutamate => proline (module M00015, complete in this genome):
1. L-Glutamate => L-Glutamyl 5-phosphate. ATP + L-Glutamate <=> ADP + L-Glutamyl 5-phosphate (R00239, EC 2.7.2.11). Catalysed by glutamate 5-kinase: proB (KV110_09585).
2. L-Glutamyl 5-phosphate => L-Glutamate 5-semialdehyde. L-Glutamate 5-semialdehyde + Orthophosphate + NADP+ <=> L-Glutamyl 5-phosphate + NADPH + H+ (R03313, EC 1.2.1.41). Catalysed by glutamate-5-semialdehyde dehydrogenase: KV110_09785.
3. L-Glutamate 5-semialdehyde => (S)-1-Pyrroline-5-carboxylate. L-Glutamate 5-semialdehyde <=> (S)-1-Pyrroline-5-carboxylate + H2O (R03314). Non-enzymatic.
4. (S)-1-Pyrroline-5-carboxylate => L-Proline. L-Proline + NADP+ <=> (S)-1-Pyrroline-5-carboxylate + NADPH + H+ (R01251, EC 1.5.1.2). Catalysed by pyrroline-5-carboxylate reductase: proC (KV110_38055).

Arginine biosynthesis, ornithine => arginine (module M00844, complete in this genome):
1. Carbamoyl phosphate + L-Ornithine => L-Citrulline. Carbamoyl phosphate + L-Ornithine <=> Orthophosphate + L-Citrulline (R01398, EC 2.1.3.3). Catalysed by ornithine carbamoyltransferase: argF (KV110_12920).
2. L-Citrulline + L-Aspartate => N-(L-Arginino)succinate. ATP + L-Citrulline + L-Aspartate <=> AMP + Diphosphate + N-(L-Arginino)succinate (R01954, EC 6.3.4.5). Catalysed by argininosuccinate synthase: KV110_12935.
3. N-(L-Arginino)succinate => L-Arginine + Fumarate. N-(L-Arginino)succinate <=> Fumarate + L-Arginine (R01086, EC 4.3.2.1). Catalysed by argininosuccinate lyase: argH (KV110_12940).

Cysteine biosynthesis, homocysteine + serine => cysteine (module M00338, complete in this genome):
1. L-Serine + L-Homocysteine => L-Cystathionine. L-Serine + L-Homocysteine <=> L-Cystathionine + H2O (R01290, EC 4.2.1.22). Catalysed by cystathionine beta-synthase: KV110_12535, KV110_35545, KV110_36150.
2. L-Cystathionine => L-Cysteine. L-Cystathionine + H2O <=> L-Cysteine + Ammonia + 2-Oxobutanoate (R01001, EC 4.4.1.1). Catalysed by cystathionine gamma-lyase: KV110_15490.

Shikimate pathway, phosphoenolpyruvate + erythrose-4P => chorismate (module M00022, partly present):
1. Phosphoenolpyruvate + D-Erythrose 4-phosphate => 2-Dehydro-3-deoxy-D-arabino-heptonate 7-phosphate. Phosphoenolpyruvate + D-Erythrose 4-phosphate + H2O <=> 2-Dehydro-3-deoxy-D-arabino-heptonate 7-phosphate + Orthophosphate (R01826, EC 2.5.1.54). Catalysed by 3-deoxy-7-phosphoheptulonate synthase: KV110_03845, KV110_11550.
2. 2-Dehydro-3-deoxy-D-arabino-heptonate 7-phosphate => 3-Dehydroquinate. 2-Dehydro-3-deoxy-D-arabino-heptonate 7-phosphate <=> 3-Dehydroquinate + Orthophosphate (R03083, EC 4.2.3.4). Catalysed by 3-dehydroquinate synthase: aroB (KV110_27645).
3. 3-Dehydroquinate => 3-Dehydroshikimate. 3-Dehydroquinate <=> 3-Dehydroshikimate + H2O (R03084, EC 4.2.1.10). Catalysed by 3-dehydroquinate dehydratase II: aroQ (KV110_40150).
4. 3-Dehydroshikimate => Shikimate. Reaction R02413. No gene is listed for this step.
5. Shikimate => Shikimate 3-phosphate. ATP + Shikimate <=> ADP + Shikimate 3-phosphate (R02412, EC 2.7.1.71). Catalysed by shikimate kinase: KV110_27640.
6. Shikimate 3-phosphate => 5-O-(1-Carboxyvinyl)-3-phosphoshikimate. Phosphoenolpyruvate + Shikimate 3-phosphate <=> Orthophosphate + 5-O-(1-Carboxyvinyl)-3-phosphoshikimate (R03460, EC 2.5.1.19). Catalysed by 3-phosphoshikimate 1-carboxyvinyltransferase: aroA (KV110_34025).
7. 5-O-(1-Carboxyvinyl)-3-phosphoshikimate => Chorismate. 5-O-(1-Carboxyvinyl)-3-phosphoshikimate <=> Chorismate + Orthophosphate (R01714, EC 4.2.3.5). Catalysed by chorismate synthase: aroC (KV110_27635).

Tryptophan biosynthesis, chorismate => tryptophan (module M00023, partly present):
1. Chorismate => Anthranilate. Chorismate + Ammonia <=> Anthranilate + Pyruvate + H2O (R00985, EC 4.1.3.27). Catalysed by anthranilate synthase component I: KV110_12310. Alternatively: Chorismate + L-Glutamine <=> Anthranilate + Pyruvate + L-Glutamate (R00986, EC 4.1.3.27). Catalysed by anthranilate synthase component I: KV110_12310.
2. Anthranilate => N-(5-Phospho-D-ribosyl)anthranilate. N-(5-Phospho-D-ribosyl)anthranilate + Diphosphate <=> Anthranilate + 5-Phospho-alpha-D-ribose 1-diphosphate (R01073, EC 2.4.2.18). Catalysed by anthranilate phosphoribosyltransferase: trpD (KV110_11515).
3. N-(5-Phospho-D-ribosyl)anthranilate <=> 1-(2-Carboxyphenylamino)-1-deoxy-D-ribulose 5-phosphate (R03509, EC 5.3.1.24). Catalysed by phosphoribosyl isomerase A: priA.
4. 1-(2-Carboxyphenylamino)-1-deoxy-D-ribulose 5-phosphate => Indoleglycerol phosphate. 1-(2-Carboxyphenylamino)-1-deoxy-D-ribulose 5-phosphate <=> Indoleglycerol phosphate + CO2 + H2O (R03508, EC 4.1.1.48). Catalysed by indole-3-glycerol phosphate synthase: trpC (KV110_12320).
5. Indoleglycerol phosphate => L-Tryptophan. L-Serine + Indoleglycerol phosphate <=> L-Tryptophan + D-Glyceraldehyde 3-phosphate + H2O (R02722, EC 4.2.1.20). Catalysed by tryptophan synthase alpha chain: trpA (KV110_12330); tryptophan synthase beta chain: trpB (KV110_12325).

Phenylalanine biosynthesis, chorismate => phenylpyruvate => phenylalanine (module M00024, partly present):
1. Chorismate <=> Prephenate (R01715, EC 5.4.99.5). Catalysed by chorismate mutase: aroQ (KV110_00250), KV110_36890.
2. Prephenate => Phenylpyruvate. Prephenate <=> Phenylpyruvate + H2O + CO2 (R01373, EC 4.2.1.51, 4.2.1.91). Catalysed by cyclohexadienyl dehydratase: KV110_27155; prephenate dehydratase: pheA (KV110_00460).
3. Phenylpyruvate => L-Phenylalanine. L-Phenylalanine + 2-Oxoglutarate <=> Phenylpyruvate + L-Glutamate (R00694, EC 2.6.1.1, 2.6.1.9). Catalysed by aspartate aminotransferase: KV110_23750; histidinol-phosphate aminotransferase: hisC, cobC, KV110_12225.

Tyrosine biosynthesis, chorismate => HPP => tyrosine (module M00025, partly present):
1. Chorismate => Prephenate. Reaction R01715 (aroQ, KV110_36890), as in step 1 of module M00024.
2. Prephenate => 3-(4-Hydroxyphenyl)pyruvate. Prephenate + NAD+ <=> 3-(4-Hydroxyphenyl)pyruvate + CO2 + NADH + H+ (R01728, EC 1.3.1.12). Catalysed by prephenate dehydrogenase: KV110_01070.
3. 3-(4-Hydroxyphenyl)pyruvate => L-Tyrosine. L-Tyrosine + 2-Oxoglutarate <=> 3-(4-Hydroxyphenyl)pyruvate + L-Glutamate (R00734, EC 2.6.1.1, 2.6.1.9). Catalysed by aspartate aminotransferase: KV110_23750; histidinol-phosphate aminotransferase: hisC, cobC, KV110_12225.

Isoleucine biosynthesis, pyruvate => 2-oxobutanoate (module M00535, partly present):
1. Pyruvate => (R)-2-Methylmalate. Reaction R07399. No gene is listed for this step.
2. (R)-2-Methylmalate => 2-Methylmaleate. (R)-2-Methylmalate <=> 2-Methylmaleate + H2O (R03896, EC 4.2.1.35). Catalysed by 3-isopropylmalate/(R)-2-methylmalate dehydratase large subunit: leuC (KV110_30610); 3-isopropylmalate/(R)-2-methylmalate dehydratase small subunit: leuD (KV110_30605).
3. 2-Methylmaleate => D-erythro-3-Methylmalate. 2-Methylmaleate + H2O <=> D-erythro-3-Methylmalate (R03898, EC 4.2.1.35). Catalysed by 3-isopropylmalate/(R)-2-methylmalate dehydratase large subunit: leuC; 3-isopropylmalate/(R)-2-methylmalate dehydratase small subunit: leuD.
4. D-erythro-3-Methylmalate => 2-Oxobutanoate. 2-Oxobutanoate + CO2 + NADH + H+ <=> D-erythro-3-Methylmalate + NAD+ (R00994, EC 1.1.1.85). Catalysed by 3-isopropylmalate dehydrogenase: KV110_12435, KV110_30665.

Formaldehyde assimilation, ribulose monophosphate pathway (module M00345, partly present):
1. D-Ribulose 5-phosphate + Formaldehyde <=> D-arabino-Hex-3-ulose 6-phosphate. Reaction R05338. No gene is listed for this step.
2. D-arabino-Hex-3-ulose 6-phosphate <=> D-Fructose 6-phosphate. Reaction R05339. No gene is listed for this step.
3. D-Fructose 6-phosphate <=> D-Fructose 1,6-bisphosphate. ATP + D-Fructose 6-phosphate <=> ADP + D-Fructose 1,6-bisphosphate (R00756, EC 2.7.1.11). Catalysed by ATP-dependent phosphofructokinase / diphosphate-dependent phosphofructokinase: KV110_30885.
4. D-Fructose 1,6-bisphosphate <=> D-Glyceraldehyde 3-phosphate. D-Fructose 1,6-bisphosphate <=> Glycerone phosphate + D-Glyceraldehyde 3-phosphate (R01068, EC 4.1.2.13). Catalysed by fructose-bisphosphate aldolase, class II: KV110_38540, fbaA (KV110_39290); fructose-bisphosphate aldolase / 2-amino-3,7-dideoxy-D-threo-hept-6-ulosonate synthase: KV110_32290.

Further reactions:
  N-Acetyl-L-citrulline => L-Citrulline. N-Acetyl-L-citrulline + H2O <=> Acetate + L-Citrulline (R09107, EC 3.5.1.16). Catalysed by acetylornithine deacetylase: KV110_38415.
  L-Threonine => 2-Oxobutanoate. L-Threonine <=> 2-Oxobutanoate + Ammonia (R00996, EC 4.3.1.19). Catalysed by threonine dehydratase: KV110_09150, ilvA (KV110_12010), ilvA (KV110_12965), KV110_32615.
  L-Methionine => S-Adenosyl-L-methionine. Orthophosphate + Diphosphate + S-Adenosyl-L-methionine <=> ATP + L-Methionine + H2O (R00177, EC 2.5.1.6). Catalysed by S-adenosylmethionine synthetase: metK (KV110_27480).
  L-Arginine => L-Ornithine + Urea. L-Arginine + H2O <=> L-Ornithine + Urea (R00551, EC 3.5.3.1). Catalysed by arginase: KV110_25125, KV110_40685.
  O-Phospho-L-homoserine => L-Threonine. O-Phospho-L-homoserine + H2O <=> L-Threonine + Orthophosphate (R01466, EC 4.2.3.1). Catalysed by threonine synthase: thrC (KV110_06765), KV110_14510.
  L-Arogenate => L-Phenylalanine. L-Arogenate <=> L-Phenylalanine + H2O + CO2 (R00691, EC 4.2.1.51, 4.2.1.91). Catalysed by cyclohexadienyl dehydratase: KV110_27155; prephenate dehydratase: pheA.
  O-Acetyl-L-serine + Hydrogen sulfide => L-Cysteine. O-Acetyl-L-serine + Hydrogen sulfide <=> L-Cysteine + Acetate (R00897, EC 2.5.1.47). Catalysed by cysteine synthase: KV110_18940, KV110_37880.
  D-Ribose 5-phosphate => 5-Phospho-alpha-D-ribose 1-diphosphate. ATP + D-Ribose 5-phosphate <=> AMP + 5-Phospho-alpha-D-ribose 1-diphosphate (R01049, EC 2.7.6.1). Catalysed by ribose-phosphate pyrophosphokinase: KV110_36220.
  L-Aspartate 4-semialdehyde => L-2,4-Diaminobutanoate. L-Glutamate + L-Aspartate 4-semialdehyde <=> 2-Oxoglutarate + L-2,4-Diaminobutanoate (R06977, EC 2.6.1.76). Catalysed by diaminobutyrate-2-oxoglutarate transaminase: ectB (KV110_25430).
  Pyruvate => Oxaloacetate. ATP + Pyruvate + HCO3- <=> ADP + Orthophosphate + Oxaloacetate (R00344, EC 6.4.1.1). Catalysed by pyruvate carboxylase: KV110_30445.
  3-Methyl-2-oxobutanoic acid => alpha-Isopropylmalate. alpha-Isopropylmalate + CoA <=> Acetyl-CoA + 3-Methyl-2-oxobutanoic acid + H2O (R01213, EC 2.3.3.13). Catalysed by 2-isopropylmalate synthase: leuA (KV110_02085), KV110_19385.
  alpha-Isopropylmalate => (2R,3S)-3-Isopropylmalate. (2R,3S)-3-Isopropylmalate <=> alpha-Isopropylmalate (R10170, EC 4.2.1.33). Catalysed by 3-isopropylmalate/(R)-2-methylmalate dehydratase large subunit: leuC; 3-isopropylmalate/(R)-2-methylmalate dehydratase small subunit: leuD.
  (2R,3S)-3-Isopropylmalate => 4-Methyl-2-oxopentanoate. (2R,3S)-3-Isopropylmalate + NAD+ <=> 4-Methyl-2-oxopentanoate + CO2 + NADH + H+ (R10052, EC 1.1.1.85). Catalysed by 3-isopropylmalate dehydrogenase: KV110_12435, KV110_30665.
  L-Aspartate <=> Oxaloacetate. L-Aspartate + 2-Oxoglutarate <=> Oxaloacetate + L-Glutamate (R00355, EC 2.6.1.1). Catalysed by aspartate aminotransferase: KV110_23750.
  L-Aspartate => L-Asparagine. ATP + L-Aspartate + L-Glutamine + H2O <=> AMP + Diphosphate + L-Asparagine + L-Glutamate (R00578, EC 6.3.5.4). Catalysed by asparagine synthase (glutamine-hydrolysing): asnB (KV110_11380), asnB (KV110_22070), KV110_23440, asnB (KV110_37070).
  L-Glutamate => L-Glutamine. ATP + L-Glutamate + Ammonia <=> ADP + Orthophosphate + L-Glutamine (R00253, EC 6.3.1.2). Catalysed by glutamine synthetase: KV110_09775, KV110_11155, glnA (KV110_11235), glnA (KV110_26025), KV110_31565.
  L-Glutamine => L-Glutamate. 2 L-Glutamate + NADP+ <=> L-Glutamine + 2-Oxoglutarate + NADPH + H+ (R00114, EC 1.4.1.13). Catalysed by glutamate synthase (NADPH) large chain: gltB (KV110_00255); glutamate synthase (NADPH) small chain: KV110_00260.
  Glycine <=> L-Serine. 5,10-Methylenetetrahydrofolate + Glycine + H2O <=> Tetrahydrofolate + L-Serine (R00945, EC 2.1.2.1). Catalysed by glycine hydroxymethyltransferase: KV110_35405.
  L-Serine => Pyruvate. L-Serine <=> Pyruvate + Ammonia (R00220, EC 4.3.1.19). Catalysed by threonine dehydratase: KV110_09150, ilvA, KV110_32615.
  2-Oxoglutarate <=> L-Glutamate. L-Alanine + 2-Oxoglutarate <=> Pyruvate + L-Glutamate (R00258, EC 2.6.1.2). Catalysed by alanine-synthesizing transaminase: KV110_39535.
  (S)-1-Pyrroline-5-carboxylate => L-Proline. L-Proline + NAD+ <=> (S)-1-Pyrroline-5-carboxylate + NADH + H+ (R01248, EC 1.5.1.2). Catalysed by pyrroline-5-carboxylate reductase: proC.
  O-Phospho-L-serine => L-Cysteine. O-Phospho-L-serine + Hydrogen sulfide <=> L-Cysteine + Orthophosphate (R07274, EC 2.5.1.47). Catalysed by cysteine synthase: KV110_18940, KV110_37880.
  L-Phenylalanine => L-Tyrosine. Tetrahydrobiopterin + L-Phenylalanine + Oxygen <=> Dihydrobiopterin + L-Tyrosine + H2O (R01795, EC 1.14.16.1). Catalysed by phenylalanine-4-hydroxylase: KV110_06010.
  L-Histidinol => L-Histidine. L-Histidinol + 2 NAD+ + H2O <=> L-Histidine + 2 NADH + 2 H+ (R01158, EC 1.1.1.23). Catalysed by histidinol dehydrogenase: hisD.
  L-Leucine <=> 4-Methyl-2-oxopentanoate. L-Leucine + 2-Oxoglutarate <=> 4-Methyl-2-oxopentanoate + L-Glutamate (R01090, EC 2.6.1.42). Catalysed by branched-chain amino acid aminotransferase: KV110_02185, KV110_11330.

Modules complete in this genome:
  Valine/isoleucine biosynthesis, pyruvate => valine / 2-oxobutanoate => isoleucine (M00019)
  Serine biosynthesis, glycerate-3P => serine (M00020)
  Histidine biosynthesis, PRPP => histidine (M00026)
  Ornithine biosynthesis, glutamate => ornithine (M00028)
  Ectoine biosynthesis, aspartate => ectoine (M00033)
  Cysteine biosynthesis, homocysteine + serine => cysteine (M00338)
  Citrate cycle, first carbon oxidation, oxaloacetate => 2-oxoglutarate (M00010)
  Glycolysis, core module involving three-carbon compounds (M00002)
  PRPP biosynthesis, ribose-5P => PRPP (M00005)
  Pentose phosphate pathway, non-oxidative phase, fructose-6P => ribose-5P (M00007)
  Proline biosynthesis, glutamate => proline (M00015)
  Lysine biosynthesis, succinyl-DAP pathway, aspartate => lysine (M00016)
  Methionine biosynthesis, aspartate => homoserine => methionine (M00017)
  Threonine biosynthesis, aspartate => homoserine => threonine (M00018)
  Isoleucine biosynthesis, threonine => 2-oxobutanoate => isoleucine (M00570)
  Leucine biosynthesis, 2-oxoisovalerate => 2-oxoisocaproate (M00432)
  Arginine biosynthesis, ornithine => arginine (M00844)
